AGORA2 Bradyrhizobium yuanmingense CCBAU 05623: Lysine metabolism
Organism: Bradyrhizobium yuanmingense CCBAU 05623
8 reactions and 9 genes.

- H2O + N6-Acetyl-LL-2,6-diaminoheptanedioate <-> LL-2,6-Diaminoheptanedioate + Acetate in the cytosol. N-acetyl-L,L-diaminopimelate deacetylase (EC 3.5.1.47), encoded by IC58_RS27185 or IC58_RS02395 or IC58_RS26475.
- LL-2,6-Diaminoheptanedioate <-> meso-2,6-Diaminoheptanedioate in the cytosol. diaminopimelate epimerase (EC 5.1.1.7), encoded by IC58_RS19605.
- meso-2,6-Diaminoheptanedioate + H+ -> CO2 + L-lysine in the cytosol. diaminopimelate decarboxylase (EC 4.1.1.20), encoded by IC58_RS18695.
- L-lysine <-> (3S)-3,6-Diaminohexanoate in the cytosol. Lysine 2,3-aminomutase (EC 5.4.3.2), encoded by IC58_RS00135.
- Acetyl-CoA + 2-Oxoglutarate + H2O -> CoA + H+ + Homocitrate in the cytosol. homocitrate synthase (EC 2.3.3.14), encoded by IC58_RS28405.
- L-2-Amino-6-oxopimelate -> H2O + H+ + 2,3,4,5-Tetrahydrodipicolinate in the cytosol. L-2-Amino-6-oxopimelate conversion to 2,3,4,5-Tetrahydrodipicolinate (spontaneous), no gene assigned.
- H2O + Succinyl-CoA + 2,3,4,5-Tetrahydrodipicolinate -> CoA + N-Succinyl-2-L-amino-6-oxoheptanedioate in the cytosol. tetrahydrodipicolinate succinylase (EC 2.3.1.117), encoded by IC58_RS22645.
- H2O + N-Succinyl-LL-2,6-diaminoheptanedioate -> LL-2,6-Diaminoheptanedioate + Succinate in the cytosol. succinyl-diaminopimelate desuccinylase (EC 3.5.1.18), encoded by IC58_RS22665.